gamma-hexachlorocyclohexane degradation in an organism or community that the file does not name
Subsystem of ecoli_k12 (kshitijtandon/fisabio-gapseq-workshop), a genome-scale metabolic model of an organism or community that the file does not name. It holds 3 reactions and 8 genes.

1. 3-oxoadipate:NAD+ oxidoreductase, EC 1.3.1.32
   H+ + NADH + Maleylacetate → NAD + 3-Oxoadipate  (cytosol)
   Genes: NP_414846.1 or NP_415816.1 or NP_415903.4 or NP_415933.1 or NP_415961.1 or NP_416042.2 or NP_417147.1 or NP_418045.4
   KEGG R02988; MetaNetX MNXR107871

2. 3-oxoadipate:NADP+ oxidoreductase, EC 1.3.1.32
   H+ + NADPH + Maleylacetate → NADP + 3-Oxoadipate  (cytosol)
   Genes: NP_414846.1 or NP_415816.1 or NP_415903.4 or NP_415933.1 or NP_415961.1 or NP_416042.2 or NP_417147.1 or NP_418045.4
   KEGG R02989; MetaNetX MNXR107872

3. maleylacetate reductase, EC 1.3.1.32
   H+ + NADH + 5-Methylmaleylacetate → NAD + 2-Methyl-3-oxoadipate  (cytosol)
   Genes: NP_414846.1 or NP_415816.1 or NP_415903.4 or NP_415933.1 or NP_415961.1 or NP_416042.2 or NP_417147.1 or NP_418045.4

Genes: NP_414846.1, NP_415816.1, NP_415903.4, NP_415933.1, NP_415961.1, NP_416042.2, NP_417147.1, NP_418045.4